Cardiolipin Biosynthesis CL(18:1(9Z)/18:1(9Z)/22:5(4Z,7Z,10Z,13Z,16Z)/16:0) (SMP0029067, PW029944)

Organism: Homo sapiens
Category: Metabolite Pathway / Metabolic

Steps:
1. NADH + Dihydroxyacetone phosphate + Hydrogen Ion => NAD + Glycerol 3-phosphate; catalysed by Glycerol-3-phosphate dehydrogenase [NAD(+)], cytoplasmic (GPD1)
2. Oleoyl-CoA + Glycerol 3-phosphate => Coenzyme A + LPA(18:1(9Z)/0:0); catalysed by Glycerol-3-phosphate acyltransferase 1, mitochondrial (GPAM)
3. LPA(18:1(9Z)/0:0) + Oleoyl-CoA => Coenzyme A + PA(18:1(9Z)/18:1(9Z)); catalysed by 1-acyl-sn-glycerol-3-phosphate acyltransferase epsilon (AGPAT5)
4. Cytidine triphosphate + PA(18:1(9Z)/18:1(9Z)) => CDP-DG(18:1(9Z)/18:1(9Z)) + Pyrophosphate; catalysed by Phosphatidate cytidylyltransferase 2 (CDS2); EC 2.7.7.41
5. CDP-DG(18:1(9Z)/18:1(9Z)) + Glycerol 3-phosphate => Cytidine monophosphate + PGP(18:1(9Z)/18:1(9Z)); catalysed by CDP-diacylglycerol--glycerol-3-phosphate 3-phosphatidyltransferase, mitochondrial (PGS1); EC 2.7.8.5
6. Water + PGP(18:1(9Z)/18:1(9Z)) => PG(18:1(9Z)/18:1(9Z)) + Phosphate; catalysed by Phosphatidylglycerophosphatase and protein-tyrosine phosphatase 1 (PTPMT1)
7. PG(18:1(9Z)/18:1(9Z)) + CDP-DG(22:5(4Z,7Z,10Z,13Z,16Z)/16:0) => Cytidine monophosphate + CL(18:1(9Z)/18:1(9Z)/22:5(4Z,7Z,10Z,13Z,16Z)/16:0); catalysed by Cardiolipin synthase (CRLS1)

Linked pathways:
Glycolysis via Dihydroxyacetone phosphate

Proteins:
Phosphatidate cytidylyltransferase 2 (CDS2, O95674); Cardiolipin synthase (CRLS1, Q9UJA2); CDP-diacylglycerol--glycerol-3-phosphate 3-phosphatidyltransferase, mitochondrial (PGS1, Q32NB8); Glycerol-3-phosphate acyltransferase 1, mitochondrial (GPAM, Q9HCL2); Glycerol-3-phosphate dehydrogenase [NAD(+)], cytoplasmic (GPD1, P21695); Phosphatidylglycerophosphatase and protein-tyrosine phosphatase 1 (PTPMT1, Q8WUK0); 1-acyl-sn-glycerol-3-phosphate acyltransferase epsilon (AGPAT5, Q9NUQ2)

Metabolites:
CDP-DG(18:1(9Z)/18:1(9Z)); CDP-DG(22:5(4Z,7Z,10Z,13Z,16Z)/16:0); CL(18:1(9Z)/18:1(9Z)/22:5(4Z,7Z,10Z,13Z,16Z)/16:0); Coenzyme A; Cytidine monophosphate; Cytidine triphosphate; Dihydroxyacetone phosphate; Glycerol 3-phosphate; Hydrogen Ion; LPA(18:1(9Z)/0:0); NAD; NADH; Oleoyl-CoA; PA(18:1(9Z)/18:1(9Z)); PG(18:1(9Z)/18:1(9Z)); PGP(18:1(9Z)/18:1(9Z)); Phosphate; Pyrophosphate; Water

Description:
Cardiolipin (CL) is an important component of the inner mitochondrial membrane where it constitutes about 20% of the total lipid composition. It is essential for the optimal function of numerous enzymes that are involved in mitochondrial energy metabolism. (Wikipedia) Cardiolipin biosynthesis occurs mainly in the mitochondria, but there also exists an alternative synthesis route for CDP-diacylglycerol that takes place in the endoplasmic reticulum. This second route may supplement this pathway. All membrane-localized enzymes are coloured dark green in the image. First, dihydroxyacetone phosphate (or glycerone phosphate) from glycolysis is used by the cytosolic enzyme glycerol-3-phosphate dehydrogenase [NAD(+)] to synthesize sn-glycerol 3-phosphate. Second, the mitochondrial outer membrane enzyme glycerol-3-phosphate acyltransferase esterifies an acyl-group to the sn-1 position of sn-glycerol 3-phosphate to form 1-acyl-sn-glycerol 3-phosphate (lysophosphatidic acid or LPA). Third, the enzyme 1-acyl-sn-glycerol-3-phosphate acyltransferase converts LPA into phosphatidic acid (PA or 1,2-diacyl-sn-glycerol 3-phosphate) by esterifying an acyl-group to the sn-2 position of the glycerol backbone. PA is then transferred to the inner mitochondrial membrane to continue cardiolipin synthesis. Fourth, magnesium-dependent phosphatidate cytidylyltransferase catalyzes the conversion of PA into CDP-diacylglycerol. Fifth, CDP-diacylglycerol--glycerol-3-phosphate 3-phosphatidyltransferase synthesizes phosphatidylglycerophosphate (PGP). Sixth, phosphatidylglycerophosphatase and protein-tyrosine phosphatase dephosphorylates PGP to form phosphatidylglycerol (PG). Last, cardiolipin synthase catalyzes the synthesis of cardiolipin by transferring a phosphatidyl group from a second CDP-diacylglycerol to PG. It requires a divalent metal cation cofactor.

References:
PMID 16678169, PMID 21173190, PMID 22409430, PMID 18238778, PMID 16460752, PMID 24549054, PMID 7772607, PMID 14702039, PMID 17974005